One subsystem of 820.5511 (emmamglass/PATHGENN), a genome-scale metabolic model of Bacteroides uniformis: 6 reactions and 4 genes.
The model file names no subsystems; reactions are grouped by the subsystem or pathway that their identifiers have in BiGG, VMH, KEGG or MetaCyc, so a group may be only a fragment of its pathway.
Gene identifiers with a prefix, such as rer:RER_54220, appear to be sequence matches in KEGG and can belong to other species.

1. 4-Methylmuconolactone lyase (decyclizing), EC 5.5.1.1, 5.5.1.7
   4-Methylmuconolactone => H+ + 3-Methyl-cis,cis-muconate  (cytosol)
   Genes: rer:RER_54220

2. muconate cycloisomerase, EC 5.5.1.1
   3-Methyl-cis,cis-muconate + H+ <=> 3-Methylmuconolactone  (cytosol)
   Genes: rer:RER_54220

3. Dienelactone Hydrolase, EC 3.1.1.45
   2-Chloro-5-methyl-cis-dienelactone + H2O <=> 2-Chloro-5-methylmaleylacetate + H+  (cytosol)
   Genes: thc:TCCBUS3UF1_17280 or lgl:AO203_08880

4. Dienelactone Hydrolase, EC 3.1.1.45
   3-Chloro-2-methylmaleylacetate + H+ => 3-Chloro-2-methyldienelactone + H2O  (cytosol)
   Genes: thc:TCCBUS3UF1_17280 or lgl:AO203_08880

5. Toluene,NADPH:oxogen oxidoreductase (2-hydroxylating), EC 1.14.13.7
   Toluol + NADPH + O2 + H+ => o-Cresol + H2O + NADP  (cytosol)
   Genes: agu:AS4_16410

6. o-Cresol,NADPH:oxogen oxidoreductase (2-hydroxylating), EC 1.14.13.7
   NADPH + O2 + H+ + o-Cresol => 3-Methylcatechol + H2O + NADP  (cytosol)
   Genes: agu:AS4_16410

Genes: rer:RER_54220, thc:TCCBUS3UF1_17280, lgl:AO203_08880, agu:AS4_16410

Subsystem: Toluene degradation